One subsystem of AGORA2 Staphylococcus epidermidis 41tr, a genome-scale metabolic model of Staphylococcus epidermidis 41tr, version 2.01: 9 reactions and 6 genes.

- ATP + NAD+ -> ADP + H+ + NADP+ in the cytosol. NAD Kinase (EC 2.7.1.23), encoded by H700_RS11105.
- dTTP + NAD+ -> dTDP + H+ + NADP+ in the cytosol. NAD kinase (dTTP) (EC 2.7.1.23), encoded by H700_RS11105.
- phosphate + N-Ribosylnicotinamide <-> H+ + Nicotinamide + alpha-D-Ribose 1-phosphate in the cytosol. Purine-Nucleoside Phosphorylase (EC 2.4.2.-, 2.4.2.1), encoded by H700_RS03325.
- H2O + Nicotinamide -> Nicotinate + Ammonium in the cytosol. nicotinamidase (EC 3.5.1.19), encoded by H700_RS05605.
- H+ + Nicotinate + 5-Phospho-alpha-D-ribose 1-diphosphate -> Nicotinate D-ribonucleotide + Diphosphate in the cytosol. NAPRTase (EC 2.4.2.11), encoded by H700_RS05625.
- ATP + H+ + Nicotinate D-ribonucleotide -> Deamino-NAD+ + Diphosphate in the cytosol. Nicotinate-Nucleotide Adenylyltransferase (EC 2.7.7.1, 2.7.7.18), encoded by 1294271.3.2545_4.peg.
- ATP + Deamino-NAD+ + Ammonium -> AMP + H+ + NAD+ + Diphosphate in the cytosol. NAD synthase (nh3) (EC 6.3.1.5, 6.3.5.1), encoded by 1294271.3.1179.peg.
- 5,6-Dimethylbenzimidazole + Nicotinate D-ribonucleotide -> N1-(5-Phospho-alpha-D-ribosyl)-5,6-dimethylbenzimidazole + H+ + Nicotinate in the cytosol. Nicotinate-nucleotide dimethylbenzimidazole phosphoribosyltransferase (EC 2.4.2.21), no gene assigned.
- H+ + Nicotinate + alpha-D-Ribose 1-phosphate <-> Nicotinate D-ribonucleoside + phosphate in the cytosol. nucleotide phosphatase (EC 2.4.2.1), encoded by H700_RS03325.

Genes: H700_RS11105, 1294271.3.1179.peg, H700_RS05625, H700_RS05605, 1294271.3.2545_4.peg, H700_RS03325

Subsystem: NAD metabolism